AGORA 1.03 Yersinia bercovieri ATCC 43970: Oxidative phosphorylation
Organism: Yersinia bercovieri ATCC 43970
3 reactions and 4 genes.

1. Cytochrome Cbb3 oxidase (Ubiquinol)
   4 proton [cytosol] + 0.5 O2 [cytosol] + Ubiquinol-8 [cytosol] -> Water [cytosol] + 4 proton [extracellular space] + Ubiquinone-8 [cytosol]
   Genes: 349968.3.peg.3001 and 349968.3.peg.3002 and 349968.3.peg.3003

2. Cytochrome oxidase, proton pump (Menaquinol)
   4 proton [cytosol] + Menaquinol 8 [cytosol] + 0.5 O2 [cytosol] -> Water [cytosol] + 4 proton [extracellular space] + Menaquinone 8 [cytosol]
   Genes: 349968.3.peg.3001 and 349968.3.peg.3002 and 349968.3.peg.3003

3. Inorganic Diphosphatase, EC 3.6.1.1
   Water + Diphosphate -> proton + 2 hydrogenphosphate  (cytosol)
   Genes: g.1013.peg.995